beta-Alanine metabolism in an organism or community that the file does not name
Subsystem of S22_minglc_871_04-11-2021 (andreas-wagner-uzh/community-assembly-2022), a genome-scale metabolic model of an organism or community that the file does not name. It holds 3 reactions.
The model file names no subsystems; reactions are grouped by the subsystem or pathway that their identifiers have in BiGG, VMH, KEGG or MetaCyc, so a group may be only a fragment of its pathway.

1. 3-Hydroxypropionyl-CoA hydro-lyase
   3-Hydroxypropanoyl-CoA <=> H2O + Acrylyl-CoA  (cytosol)

2. 3-Oxopropanoate:NAD+ oxidoreductase
   NADH + H+ + Malonate => H2O + NAD + 3-Oxopropanoate  (cytosol)

3. Acetyl-CoA:malonate CoA-transferase
   Acetyl-CoA + Malonate <=> Acetate + Malonyl-CoA  (cytosol)